Clostridium beijerinckii NCIMB 8052 (cgj-tang/MAMBO_MCMC_run): Pyrimidine synthesis
Organism: Clostridium beijerinckii NCIMB 8052
12 reactions and 2 genes.
The model file names no subsystems; reactions are grouped by the subsystem or pathway that their identifiers have in BiGG, VMH, KEGG or MetaCyc, so a group may be only a fragment of its pathway.

reaction | equation | compartment | EC | gene rule | PMID
Orotidine-5'-phosphate pyrophosphate phosphoribosyltransferase | Orotate + 5-Phospho-alpha-D-ribose 1-diphosphate → Orotidine 5'-phosphate + Diphosphate | cytosol | 2.4.2.10 | 290402.34.peg.1000 [g860] | -
cytidine kinase (dCTP:Cytidine) | Cytidine + dCTP → CMP + dCDP + H+ | cytosol | 2.7.1.48 | g.689.peg.676 [g361] | -
cytidine kinase (dUTP:Cytidine) | Cytidine + dUTP → CMP + dUDP + H+ | cytosol | 2.7.1.48 | g.689.peg.676 [g361] | -
cytidine kinase (dATP:Cytidine) | Cytidine + dATP → CMP + dADP + H+ | cytosol | 2.7.1.48 | g.689.peg.676 [g361] | -
cytidine kinase (dGTP:Cytidine) | Cytidine + dGTP → CMP + dGDP + H+ | cytosol | 2.7.1.48 | g.689.peg.676 [g361] | -
cytidine kinase (dTTP:Cytidine) | Cytidine + dTTP → CMP + dTDP + H+ | cytosol | 2.7.1.48 | g.689.peg.676 [g361] | -
uridine kinase (UTP:Uridine) | Uridine + UTP → H+ + UDP + UMP | cytosol | 2.7.1.48 | g.689.peg.676 [g361] | -
uridine kinase (dCTP:Uridine) | dCTP + Uridine → dCDP + H+ + UMP | cytosol | 2.7.1.48 | g.689.peg.676 [g361] | -
uridine kinase (dUTP:Uridine) | dUTP + Uridine → dUDP + H+ + UMP | cytosol | 2.7.1.48 | g.689.peg.676 [g361] | -
uridine kinase (dATP:Uridine) | dATP + Uridine → dADP + H+ + UMP | cytosol | 2.7.1.48 | g.689.peg.676 [g361] | -
uridine kinase (dGTP:Uridine) | dGTP + Uridine → dGDP + H+ + UMP | cytosol | 2.7.1.48 | g.689.peg.676 [g361] | -
uridine kinase (dTTP:Uridine) | dTTP + Uridine → dTDP + H+ + UMP | cytosol | 2.7.1.48 | g.689.peg.676 [g361] | -

Genes: 290402.34.peg.1000, g.689.peg.676